Fatty acid synthesis in Bacteroides ureolyticus DSM 20703
Subsystem of AGORA2 Bacteroides ureolyticus DSM 20703, a genome-scale metabolic model of Bacteroides ureolyticus DSM 20703, version 2.01. It holds 102 reactions and 7 genes.

reaction | equation | compartment | EC | gene rule | PMID
enoyl-[acyl-carrier-protein] reductase (NADH) (n-C10:0) | H+ + NADH + trans-Dec-2-enoyl-[acyl-carrier protein] => Decanoyl-ACP (n-C10:0ACP) + NAD+ | cytosol | 1.3.1.9 | g.29563.CDS.1568 | -
3-oxoacyl-[acyl-carrier-protein] synthase (n-C12:0) | Decanoyl-ACP (n-C10:0ACP) + H+ + Malonyl-[acyl-carrier protein] => 3-Oxododecanoyl-[acyl-carrier protein] + acyl carrier protein + CO2 | cytosol | 2.3.1.41 | g.29563.CDS.1710 and g.29563.CDS.1179 | -
3-oxoacyl-[acyl-carrier-protein] reductase (n-C12:0) | 3-Oxododecanoyl-[acyl-carrier protein] + H+ + NADPH <=> (R)-3-Hydroxydodecanoyl-[acyl-carrier protein] + NADP+ | cytosol | 1.1.1.100 | g.29563.CDS.1033 or g.29563.CDS.1488 or g.29563.CDS.144 | -
Fatty-acyl-ACP synthase (n-C14:0ACP), reversed | acyl carrier protein + CO2 + H2O + Myristoyl-ACP (n-C14:0ACP) + 2 NADP+ => Dodecanoyl-ACP (n-C12:0ACP) + 3 H+ + Malonyl-[acyl-carrier protein] + 2 NADPH | cytosol | - | - | -
3-oxoacyl-[acyl-carrier-protein] synthase (n-C14:0) | Dodecanoyl-ACP (n-C12:0ACP) + H+ + Malonyl-[acyl-carrier protein] => 3-Oxotetradecanoyl-[acyl-carrier protein] + acyl carrier protein + CO2 | cytosol | 2.3.1.41 | g.29563.CDS.1179 and g.29563.CDS.1710 | -
3-oxoacyl-[acyl-carrier-protein] reductase (n-C14:0) | 3-Oxotetradecanoyl-[acyl-carrier protein] + H+ + NADPH <=> (R)-3-Hydroxytetradecanoyl-[acyl-carrier protein] + NADP+ | cytosol | 1.1.1.100 | g.29563.CDS.1033 or g.29563.CDS.1488 or g.29563.CDS.144 | -
3-oxoacyl-[acyl-carrier-protein] synthase (n-C10:0) | H+ + Malonyl-[acyl-carrier protein] + Octanoyl-ACP (n-C8:0ACP) => 3-Oxodecanoyl-[acyl-carrier protein] + acyl carrier protein + CO2 | cytosol | 2.3.1.41 | g.29563.CDS.1179 and g.29563.CDS.1710 | -
3-oxoacyl-[acyl-carrier-protein] reductase (n-C10:0) | 3-Oxodecanoyl-[acyl-carrier protein] + H+ + NADPH <=> (R)-3-Hydroxydecanoyl-[acyl-carrier protein] + NADP+ | cytosol | 1.1.1.100 | g.29563.CDS.144 or g.29563.CDS.1488 or g.29563.CDS.1033 | -
10-methyl-undecanoyl-ACPmalonyl-[acyl-carrier-protein] C-acyltransferase (decarboxylating) | 10-methyl-undecanoyl-ACP + H+ + Malonyl-[acyl-carrier protein] => 12-methyl-3-oxo-tridecanoyl-ACP + acyl carrier protein + CO2 | cytosol | 2.3.1.41 | g.29563.CDS.1179 and g.29563.CDS.1710 | -
12-methyl-3-oxo-tridecanoyl-ACPNADP+ oxidoreductase | 12-methyl-3-oxo-tridecanoyl-ACP + H+ + NADPH <=> 12-methyl-3-hydroxy-tridecanoyl-ACP + NADP+ | cytosol | 1.1.1.100 | g.29563.CDS.1488 or g.29563.CDS.144 or g.29563.CDS.1033 | -
10-methyl-dodecanoyl-ACPmalonyl-[acyl-carrier-protein] C-acyltransferase (decarboxylating) | 10-methyl-dodecanoyl-ACP + H+ + Malonyl-[acyl-carrier protein] => 12-methyl-3-oxo-tetra-decanoyl-ACP + acyl carrier protein + CO2 | cytosol | 2.3.1.41 | g.29563.CDS.1179 and g.29563.CDS.1710 | -
12-methyl-3-oxo-tetra-decanoyl-ACPNADP+ oxidoreductase | 12-methyl-3-oxo-tetra-decanoyl-ACP + H+ + NADPH <=> 12-methyl-3-hydroxy-tetra-decanoyl-ACP + NADP+ | cytosol | 1.1.1.100 | g.29563.CDS.144 or g.29563.CDS.1488 or g.29563.CDS.1033 | -
12-methyl-3-hydroxy-tetra-decanoyl-ACP hydro-lyase | 12-methyl-3-hydroxy-tetra-decanoyl-ACP => 12-methyl-trans-tetra-dec-2-enoyl-ACP + H2O | cytosol | 4.2.1.59 | - | -
12-methyl-trans-tetra-dec-2-enoyl-ACPNAD+ oxidoreductase (A-specific) | 12-methyl-trans-tetra-dec-2-enoyl-ACP + H+ + NADH => 12-methyl-tetra-decanoyl-ACP + NAD+ | cytosol | 1.3.1.9 | g.29563.CDS.1568 | -
12-methyl-tetra-decanoyl-ACPmalonyl-[acyl-carrier-protein] C-acyltransferase (decarboxylating) | 12-methyl-tetra-decanoyl-ACP + H+ + Malonyl-[acyl-carrier protein] => 14-methyl-3-oxo-hexa-decanoyl-ACP + acyl carrier protein + CO2 | cytosol | 2.3.1.41 | g.29563.CDS.1179 and g.29563.CDS.1710 | -
14-methyl-3-oxo-hexa-decanoyl-ACPNADP+ oxidoreductase | 14-methyl-3-oxo-hexa-decanoyl-ACP + H+ + NADPH <=> 14-methyl-3-hydroxy-hexa-decanoyl-ACP + NADP+ | cytosol | 1.1.1.100 | g.29563.CDS.144 or g.29563.CDS.1488 or g.29563.CDS.1033 | -
14-methyl-3-hydroxy-hexa-decanoyl-ACP hydro-lyase | 14-methyl-3-hydroxy-hexa-decanoyl-ACP => 14-methyl-trans-hexa-dec-2-enoyl-ACP + H2O | cytosol | 4.2.1.59 | - | -
14-methyl-trans-hexa-dec-2-enoyl-ACPNAD+ oxidoreductase (A-specific) | 14-methyl-trans-hexa-dec-2-enoyl-ACP + H+ + NADH => 14-methyl-hexa-decanoyl-ACP + NAD+ | cytosol | 1.3.1.9 | g.29563.CDS.1568 | -
11-methyl-dodecanoyl-ACPmalonyl-[acyl-carrier-protein] C-acyltransferase (decarboxylating) | 11-methyl-dodecanoyl-ACP + H+ + Malonyl-[acyl-carrier protein] => 13-methyl-3-oxo-tetra-decanoyl-ACP + acyl carrier protein + CO2 | cytosol | 2.3.1.41 | g.29563.CDS.1179 and g.29563.CDS.1710 | -
13-methyl-3-oxo-tetra-decanoyl-ACPNADP+ oxidoreductase | 13-methyl-3-oxo-tetra-decanoyl-ACP + H+ + NADPH <=> 13-methyl-3-hydroxy-tetra-decanoyl-ACP + NADP+ | cytosol | 1.1.1.100 | g.29563.CDS.1033 or g.29563.CDS.144 or g.29563.CDS.1488 | -
13-methyl-3-hydroxy-tetra-decanoyl-ACP hydro-lyase | 13-methyl-3-hydroxy-tetra-decanoyl-ACP => 13-methyl-trans-tetra-dec-2-enoyl-ACP + H2O | cytosol | 4.2.1.59 | - | -
13-methyl-trans-tetra-dec-2-enoyl-ACPNAD+ oxidoreductase (A-specific) | 13-methyl-trans-tetra-dec-2-enoyl-ACP + H+ + NADH => 13-methyl-tetra-decanoyl-ACP + NAD+ | cytosol | 1.3.1.9 | g.29563.CDS.1568 | -
13-methyl-tetra-decanoyl-ACPmalonyl-[acyl-carrier-protein] C-acyltransferase (decarboxylating) | 13-methyl-tetra-decanoyl-ACP + H+ + Malonyl-[acyl-carrier protein] => 15-methyl-3-oxo-hexa-decanoyl-ACP + acyl carrier protein + CO2 | cytosol | 2.3.1.41 | g.29563.CDS.1710 and g.29563.CDS.1179 | -
15-methyl-3-oxo-hexa-decanoyl-ACPNADP+ oxidoreductase | 15-methyl-3-oxo-hexa-decanoyl-ACP + H+ + NADPH <=> 15-methyl-3-hydroxy-hexa-decanoyl-ACP + NADP+ | cytosol | 1.1.1.100 | g.29563.CDS.1033 or g.29563.CDS.1488 or g.29563.CDS.144 | -
15-methyl-3-hydroxy-hexa-decanoyl-ACP hydro-lyase | 15-methyl-3-hydroxy-hexa-decanoyl-ACP => 15-methyl-trans-hexa-dec-2-enoyl-ACP + H2O | cytosol | 4.2.1.59 | - | -
15-methyl-trans-hexa-dec-2-enoyl-ACPNAD+ oxidoreductase (A-specific) | 15-methyl-trans-hexa-dec-2-enoyl-ACP + H+ + NADH => 15-methyl-hexa-decanoyl-ACP + NAD+ | cytosol | 1.3.1.9 | g.29563.CDS.1568 | -
12-methyl-tridecanoyl-ACPmalonyl-[acyl-carrier-protein] C-acyltransferase (decarboxylating) | 12-methyl-tridecanoyl-ACP + H+ + Malonyl-[acyl-carrier protein] => 14-methyl-3-oxo-pentadecanoyl-ACP + acyl carrier protein + CO2 | cytosol | 2.3.1.41 | g.29563.CDS.1710 and g.29563.CDS.1179 | -
14-methyl-3-oxo-pentadecanoyl-ACPNADP+ oxidoreductase | 14-methyl-3-oxo-pentadecanoyl-ACP + H+ + NADPH <=> 14-methyl-3-hydroxy-pentadecanoyl-ACP + NADP+ | cytosol | 1.1.1.100 | g.29563.CDS.144 or g.29563.CDS.1488 or g.29563.CDS.1033 | -
3-oxoacyl-[acyl-carrier-protein] synthase (n-C16:0) | H+ + Malonyl-[acyl-carrier protein] + Myristoyl-ACP (n-C14:0ACP) => 3-Oxohexadecanoyl-[acyl-carrier protein] + acyl carrier protein + CO2 | cytosol | 2.3.1.41 | g.29563.CDS.1179 and g.29563.CDS.1710 | -
3-oxoacyl-[acyl-carrier-protein] reductase (n-C16:0) | 3-Oxohexadecanoyl-[acyl-carrier protein] + H+ + NADPH <=> R-3-hydroxypalmitoyl-[acyl-carrier protein] + NADP+ | cytosol | 1.1.1.100 | g.29563.CDS.1033 or g.29563.CDS.1488 or g.29563.CDS.144 | -
3-oxoacyl-[acyl-carrier-protein] synthase (n-C18:0) | H+ + Malonyl-[acyl-carrier protein] + Palmitoyl-ACP (n-C16:0ACP) => 3-Oxooctadecanoyl-[acyl-carrier protein] + acyl carrier protein + CO2 | cytosol | 2.3.1.41 | g.29563.CDS.1179 and g.29563.CDS.1710 | -
3-oxoacyl-[acyl-carrier-protein] reductase (n-C18:0) | 3-Oxooctadecanoyl-[acyl-carrier protein] + H+ + NADPH <=> (R)-3-Hydroxyoctadecanoyl-[acyl-carrier protein] + NADP+ | cytosol | 1.1.1.100 | g.29563.CDS.1033 or g.29563.CDS.144 or g.29563.CDS.1488 | -
2-methylpropionyl-ACPmalonyl-[acyl-carrier-protein] C-acyltransferase (decarboxylating) | 2-methylpropionyl-ACP,isobutyryl-ACP + H+ + Malonyl-[acyl-carrier protein] => 4-methyl-3-oxo-pentanoyl-ACP + acyl carrier protein + CO2 | cytosol | 2.3.1.41 | g.29563.CDS.1179 and g.29563.CDS.1710 | -
4-methyl-3-oxo-pentanoyl-ACPNADP+ oxidoreductase | 4-methyl-3-oxo-pentanoyl-ACP + H+ + NADPH <=> 4-methyl-3-hydroxy-pentanoyl-ACP + NADP+ | cytosol | 1.1.1.100 | g.29563.CDS.1488 or g.29563.CDS.144 or g.29563.CDS.1033 | -
3-methylbutanoyl-ACPmalonyl-[acyl-carrier-protein] C-acyltransferase (decarboxylating) | 3-methylbutanoyl-ACP,isovaleryl-ACP + H+ + Malonyl-[acyl-carrier protein] => 5-methyl-3-oxo-hexanoyl-ACP + acyl carrier protein + CO2 | cytosol | 2.3.1.41 | g.29563.CDS.1710 and g.29563.CDS.1179 | -
5-methyl-3-oxo-hexanoyl-ACPNADP+ oxidoreductase | 5-methyl-3-oxo-hexanoyl-ACP + H+ + NADPH <=> 5-methyl-3-hydroxy-hexanoyl-ACP + NADP+ | cytosol | 1.1.1.100 | g.29563.CDS.1033 or g.29563.CDS.144 or g.29563.CDS.1488 | -
5-methyl-3-hydroxy-hexanoyl-ACP hydro-lyase | 5-methyl-3-hydroxy-hexanoyl-ACP => 5-methyl-trans-hex-2-enoyl-ACP + H2O | cytosol | 4.2.1.59 | - | -
5-methyl-trans-hex-2-enoyl-ACPNAD+ oxidoreductase (A-specific) | 5-methyl-trans-hex-2-enoyl-ACP + H+ + NADH => 5-methyl-hexanoyl-ACP + NAD+ | cytosol | 1.3.1.9 | g.29563.CDS.1568 | -
5-methyl-hexanoyl-ACPmalonyl-[acyl-carrier-protein] C-acyltransferase (decarboxylating) | 5-methyl-hexanoyl-ACP + H+ + Malonyl-[acyl-carrier protein] => 7-methyl-3-oxo-octanoyl-ACP + acyl carrier protein + CO2 | cytosol | 2.3.1.41 | g.29563.CDS.1710 and g.29563.CDS.1179 | -
7-methyl-3-oxo-octanoyl-ACPNADP+ oxidoreductase | 7-methyl-3-oxo-octanoyl-ACP + H+ + NADPH <=> 7-methyl-3-hydroxy-octanoyl-ACP + NADP+ | cytosol | 1.1.1.100 | g.29563.CDS.1033 or g.29563.CDS.144 or g.29563.CDS.1488 | -
7-methyl-3-hydroxy-octanoyl-ACP hydro-lyase | 7-methyl-3-hydroxy-octanoyl-ACP => 7-methyl-trans-oct-2-enoyl-ACP + H2O | cytosol | 4.2.1.59 | - | -
7-methyl-trans-oct-2-enoyl-ACPNAD+ oxidoreductase (A-specific) | 7-methyl-trans-oct-2-enoyl-ACP + H+ + NADH => 7-methyl-octanoyl-ACP + NAD+ | cytosol | 1.3.1.9 | g.29563.CDS.1568 | -
7-methyl-octanoyl-ACPmalonyl-[acyl-carrier-protein] C-acyltransferase (decarboxylating) | 7-methyl-octanoyl-ACP + H+ + Malonyl-[acyl-carrier protein] => 9-methyl-3-oxo-decanoyl-ACP + acyl carrier protein + CO2 | cytosol | 2.3.1.41 | g.29563.CDS.1710 and g.29563.CDS.1179 | -
9-methyl-3-oxo-decanoyl-ACPNADP+ oxidoreductase | 9-methyl-3-oxo-decanoyl-ACP + H+ + NADPH <=> 9-methyl-3-hydroxy-decanoyl-ACP + NADP+ | cytosol | 1.1.1.100 | g.29563.CDS.1033 or g.29563.CDS.144 or g.29563.CDS.1488 | -
9-methyl-3-hydroxy-decanoyl-ACP hydro-lyase | 9-methyl-3-hydroxy-decanoyl-ACP => 9-methyl-trans-dec-2-enoyl-ACP + H2O | cytosol | 4.2.1.59 | - | -
9-methyl-trans-dec-2-enoyl-ACPNAD+ oxidoreductase (A-specific) | 9-methyl-trans-dec-2-enoyl-ACP + H+ + NADH => 9-methyl-decanoyl-ACP + NAD+ | cytosol | 1.3.1.9 | g.29563.CDS.1568 | -
9-methyl-decanoyl-ACPmalonyl-[acyl-carrier-protein] C-acyltransferase (decarboxylating) | 9-methyl-decanoyl-ACP + H+ + Malonyl-[acyl-carrier protein] => 11-methyl-3-oxo-dodecanoyl-ACP + acyl carrier protein + CO2 | cytosol | 2.3.1.41 | g.29563.CDS.1179 and g.29563.CDS.1710 | -
11-methyl-3-oxo-dodecanoyl-ACPNADP+ oxidoreductase | 11-methyl-3-oxo-dodecanoyl-ACP + H+ + NADPH <=> 11-methyl-3-hydroxy-dodecanoyl-ACP + NADP+ | cytosol | 1.1.1.100 | g.29563.CDS.1033 or g.29563.CDS.144 or g.29563.CDS.1488 | -
11-methyl-3-hydroxy-dodecanoyl-ACP hydro-lyase | 11-methyl-3-hydroxy-dodecanoyl-ACP => 11-methyl-trans-dodec-2-enoyl-ACP + H2O | cytosol | 4.2.1.59 | - | -
11-methyl-trans-dodec-2-enoyl-ACPNAD+ oxidoreductase (A-specific) | 11-methyl-trans-dodec-2-enoyl-ACP + H+ + NADH => 11-methyl-dodecanoyl-ACP + NAD+ | cytosol | 1.3.1.9 | g.29563.CDS.1568 | -
4-methyl-3-oxo-hexanoyl-ACPmalonyl-[acyl-carrier-protein] C-acyltransferase (decarboxylating) | 2-methylbutanoyl-ACP,2-methylbutyryl-ACP + H+ + Malonyl-[acyl-carrier protein] => 4-methyl-3-oxo-hexanoyl-ACP + acyl carrier protein + CO2 | cytosol | 2.3.1.41 | g.29563.CDS.1710 and g.29563.CDS.1179 | -
4-methyl-3-oxo-hexanoyl-ACPNADP+ oxidoreductase | 4-methyl-3-oxo-hexanoyl-ACP + H+ + NADPH <=> 4-methyl-3-hydroxy-hexanoyl-ACP + NADP+ | cytosol | 1.1.1.100 | g.29563.CDS.144 or g.29563.CDS.1488 or g.29563.CDS.1033 | -
4-methyl-3-hydroxy-hexanoyl-ACP hydro-lyase | 4-methyl-3-hydroxy-hexanoyl-ACP => 4-methyl-trans-hex-2-enoyl-ACP + H2O | cytosol | 4.2.1.59 | - | -
4-methyl-trans-hex-2-enoyl-ACPNAD+ oxidoreductase (A-specific) | 4-methyl-trans-hex-2-enoyl-ACP + H+ + NADH => 4-methyl-hexanoyl-ACP + NAD+ | cytosol | 1.3.1.9 | g.29563.CDS.1568 | -
4-methyl-hexanoyl-ACPmalonyl-[acyl-carrier-protein] C-acyltransferase (decarboxylating) | 4-methyl-hexanoyl-ACP + H+ + Malonyl-[acyl-carrier protein] => 6-methyl-3-oxo-octanoyl-ACP + acyl carrier protein + CO2 | cytosol | 2.3.1.41 | g.29563.CDS.1179 and g.29563.CDS.1710 | -
6-methyl-3-oxo-octanoyl-ACPNADP+ oxidoreductase | 6-methyl-3-oxo-octanoyl-ACP + H+ + NADPH <=> 6-methyl-3-hydroxy-octanoyl-ACP + NADP+ | cytosol | 1.1.1.100 | g.29563.CDS.144 or g.29563.CDS.1488 or g.29563.CDS.1033 | -
6-methyl-3-hydroxy-octanoyl-ACP hydro-lyase | 6-methyl-3-hydroxy-octanoyl-ACP => 6-methyl-trans-oct-2-enoyl-ACP + H2O | cytosol | 4.2.1.59 | - | -
6-methyl-trans-oct-2-enoyl-ACPNAD+ oxidoreductase (A-specific) | 6-methyl-trans-oct-2-enoyl-ACP + H+ + NADH => 6-methyl-octanoyl-ACP + NAD+ | cytosol | 1.3.1.9 | g.29563.CDS.1568 | -
6-methyl-octanoyl-ACPmalonyl-[acyl-carrier-protein] C-acyltransferase (decarboxylating) | 6-methyl-octanoyl-ACP + H+ + Malonyl-[acyl-carrier protein] => 8-methyl-3-oxo-decanoyl-ACP + acyl carrier protein + CO2 | cytosol | 2.3.1.41 | g.29563.CDS.1710 and g.29563.CDS.1179 | -
8-methyl-3-oxo-decanoyl-ACPNADP+ oxidoreductase | 8-methyl-3-oxo-decanoyl-ACP + H+ + NADPH <=> 8-methyl-3-hydroxy-decanoyl-ACP + NADP+ | cytosol | 1.1.1.100 | g.29563.CDS.1033 or g.29563.CDS.1488 or g.29563.CDS.144 | -
8-methyl-3-hydroxy-decanoyl-ACP hydro-lyase | 8-methyl-3-hydroxy-decanoyl-ACP => 8-methyl-trans-dec-2-enoyl-ACP + H2O | cytosol | 4.2.1.59 | - | -
8-methyl-trans-dec-2-enoyl-ACPNAD+ oxidoreductase (A-specific) | 8-methyl-trans-dec-2-enoyl-ACP + H+ + NADH => 8-methyl-decanoyl-ACP + NAD+ | cytosol | 1.3.1.9 | g.29563.CDS.1568 | -
8-methyl-decanoyl-ACPmalonyl-[acyl-carrier-protein] C-acyltransferase (decarboxylating) | 8-methyl-decanoyl-ACP + H+ + Malonyl-[acyl-carrier protein] => 10-methyl-3-oxo-dodecanoyl-ACP + acyl carrier protein + CO2 | cytosol | 2.3.1.41 | g.29563.CDS.1710 and g.29563.CDS.1179 | -
10-methyl-3-oxo-dodecanoyl-ACPNADP+ oxidoreductase | 10-methyl-3-oxo-dodecanoyl-ACP + H+ + NADPH <=> 10-methyl-3-hydroxy-dodecanoyl-ACP + NADP+ | cytosol | 1.1.1.100 | g.29563.CDS.144 or g.29563.CDS.1488 or g.29563.CDS.1033 | -
10-methyl-3-hydroxy-dodecanoyl-ACP hydro-lyase | 10-methyl-3-hydroxy-dodecanoyl-ACP => 10-methyl-trans-dodec-2-enoyl-ACP + H2O | cytosol | 4.2.1.59 | - | -
10-methyl-trans-dodec-2-enoyl-ACPNAD+ oxidoreductase (A-specific) | 10-methyl-trans-dodec-2-enoyl-ACP + H+ + NADH => 10-methyl-dodecanoyl-ACP + NAD+ | cytosol | 1.3.1.9 | g.29563.CDS.1568 | -
4-methyl-pentanoyl-ACPmalonyl-[acyl-carrier-protein] C-acyltransferase (decarboxylating) | 4-methyl-pentanoyl-ACP + H+ + Malonyl-[acyl-carrier protein] => 6-methyl-3-oxo-heptanoyl-ACP + acyl carrier protein + CO2 | cytosol | 2.3.1.41 | g.29563.CDS.1710 and g.29563.CDS.1179 | -
6-methyl-3-oxo-heptanoyl-ACPNADP+ oxidoreductase | 6-methyl-3-oxo-heptanoyl-ACP + H+ + NADPH <=> 6-methyl-3-hydroxy-heptanoyl-ACP + NADP+ | cytosol | 1.1.1.100 | g.29563.CDS.1033 or g.29563.CDS.1488 or g.29563.CDS.144 | -
3-oxoacyl-[acyl-carrier-protein] synthase (n-C6:0) | Butyryl-ACP (n-C4:0ACP) + H+ + Malonyl-[acyl-carrier protein] => 3-Oxohexanoyl-[acyl-carrier protein] + acyl carrier protein + CO2 | cytosol | 2.3.1.41 | g.29563.CDS.1179 and g.29563.CDS.1710 | -
3-oxoacyl-[acyl-carrier-protein] reductase (n-C6:0) | 3-Oxohexanoyl-[acyl-carrier protein] + H+ + NADPH <=> (R)-3-Hydroxyhexanoyl-[acyl-carrier protein] + NADP+ | cytosol | 1.1.1.100 | g.29563.CDS.144 or g.29563.CDS.1488 or g.29563.CDS.1033 | -
6-methyl-heptanoyl-ACPmalonyl-[acyl-carrier-protein] C-acyltransferase (decarboxylating) | 6-methyl-heptanoyl-ACP + H+ + Malonyl-[acyl-carrier protein] => 8-methyl-3-oxo-nonanoyl-ACP + acyl carrier protein + CO2 | cytosol | 2.3.1.41 | g.29563.CDS.1710 and g.29563.CDS.1179 | -
8-methyl-3-oxo-nonanoyl-ACPNADP+ oxidoreductase | 8-methyl-3-oxo-nonanoyl-ACP + H+ + NADPH <=> 8-methyl-3-hydroxy-nonanoyl-ACP + NADP+ | cytosol | 1.1.1.100 | g.29563.CDS.1033 or g.29563.CDS.144 or g.29563.CDS.1488 | -
3-oxoacyl-[acyl-carrier-protein] synthase (n-C8:0) | H+ + Hexanoyl-ACP (n-C6:0ACP) + Malonyl-[acyl-carrier protein] => 3-Oxooctanoyl-[acyl-carrier protein] + acyl carrier protein + CO2 | cytosol | 2.3.1.41 | g.29563.CDS.1710 and g.29563.CDS.1179 | -
3-oxoacyl-[acyl-carrier-protein] reductase (n-C8:0) | 3-Oxooctanoyl-[acyl-carrier protein] + H+ + NADPH <=> (R)-3-Hydroxyoctanoyl-[acyl-carrier protein] + NADP+ | cytosol | 1.1.1.100 | g.29563.CDS.1488 or g.29563.CDS.144 or g.29563.CDS.1033 | -
8-methyl-nonanoyl-ACPmalonyl-[acyl-carrier-protein] C-acyltransferase (decarboxylating) | 8-methyl-nonanoyl-ACP + H+ + Malonyl-[acyl-carrier protein] => 10-methyl-3-oxo-undecanoyl-ACP + acyl carrier protein + CO2 | cytosol | 2.3.1.41 | g.29563.CDS.1710 and g.29563.CDS.1179 | -
10-methyl-3-oxo-undecanoyl-ACPNADP+ oxidoreductase | 10-methyl-3-oxo-undecanoyl-ACP + H+ + NADPH <=> 10-methyl-3-hydroxy-undecanoyl-ACP + NADP+ | cytosol | 1.1.1.100 | g.29563.CDS.144 or g.29563.CDS.1488 or g.29563.CDS.1033 | -
beta-ketoacyl-ACP synthase | Acetyl-ACP + H+ + Malonyl-[acyl-carrier protein] => acyl carrier protein + Acetoacetyl-ACP + CO2 | cytosol | 2.3.1.41 | g.29563.CDS.1710 and g.29563.CDS.1179 | -
3-oxoacyl-[acyl-carrier-protein] reductase (n-C4:0) | Acetoacetyl-ACP + H+ + NADPH <=> (3R)-3-Hydroxyacyl-[acyl-carrier protein] + NADP+ | cytosol | 1.1.1.100 | g.29563.CDS.1033 or g.29563.CDS.144 or g.29563.CDS.1488 | -
10-methyl-trans-undec-2-enoyl-ACPNAD+ oxidoreductase (A-specific) | 10-methyl-trans-undec-2-enoyl-ACP + H+ + NADH => 10-methyl-undecanoyl-ACP + NAD+ | cytosol | 1.3.1.9 | g.29563.CDS.1568 | -
enoyl-[acyl-carrier-protein] reductase (NADH) (n-C12:0) | H+ + NADH + trans-Dodec-2-enoyl-[acyl-carrier protein] => Dodecanoyl-ACP (n-C12:0ACP) + NAD+ | cytosol | 1.3.1.9 | g.29563.CDS.1568 | -
12-methyl-trans-tridec-2-enoyl-ACPNAD+ oxidoreductase (A-specific) | 12-methyl-trans-tridec-2-enoyl-ACP + H+ + NADH => 12-methyl-tridecanoyl-ACP + NAD+ | cytosol | 1.3.1.9 | g.29563.CDS.1568 | -
enoyl-[acyl-carrier-protein] reductase (NADH) (n-C14:0) | H+ + NADH + trans-Tetradec-2-enoyl-[acyl-carrier protein] => Myristoyl-ACP (n-C14:0ACP) + NAD+ | cytosol | 1.3.1.9 | g.29563.CDS.1568 | -
14-methyl-trans-pentadec-2-enoyl-ACPNAD+ oxidoreductase (A-specific) | 14-methyl-trans-pentadec-2-enoyl-ACP + H+ + NADH => 14-methyl-pentadecanoyl-ACP + NAD+ | cytosol | 1.3.1.9 | g.29563.CDS.1568 | -
enoyl-[acyl-carrier-protein] reductase (NADH) (n-C16:0) | H+ + NADH + trans-Hexadec-2-enoyl-[acyl-carrier protein] => NAD+ + Palmitoyl-ACP (n-C16:0ACP) | cytosol | 1.3.1.9 | g.29563.CDS.1568 | -
enoyl-[acyl-carrier-protein] reductase (NADH) (n-C18:0) | H+ + NADH + trans-octadec-2-enoyl-[acyl-carrier protein] => NAD+ + Octadecanoyl-ACP (n-C18:0ACP) | cytosol | 1.3.1.9 | g.29563.CDS.1568 | -
enoyl-[acyl-carrier-protein] reductase (NADH) (n-C4:0) | But-2-enoyl-[acyl-carrier protein] + H+ + NADH => Butyryl-ACP (n-C4:0ACP) + NAD+ | cytosol | 1.3.1.9 | g.29563.CDS.1568 | -
4-methyl-trans-pent-2-enoyl-ACPNAD+ oxidoreductase (A-specific) | 4-methyl-trans-pent-2-enoyl-ACP + H+ + NADH => 4-methyl-pentanoyl-ACP + NAD+ | cytosol | 1.3.1.9 | g.29563.CDS.1568 | -
enoyl-[acyl-carrier-protein] reductase (NADH) (n-C6:0) | H+ + NADH + trans-Hex-2-enoyl-[acyl-carrier protein] => Hexanoyl-ACP (n-C6:0ACP) + NAD+ | cytosol | 1.3.1.9 | g.29563.CDS.1568 | -
6-methyl-trans-hept-2-enoyl-ACPNAD+ oxidoreductase (A-specific) | 6-methyl-trans-hept-2-enoyl-ACP + H+ + NADH => 6-methyl-heptanoyl-ACP + NAD+ | cytosol | 1.3.1.9 | g.29563.CDS.1568 | -
enoyl-[acyl-carrier-protein] reductase (NADH) (n-C8:0) | H+ + NADH + trans-Oct-2-enoyl-[acyl-carrier protein] => NAD+ + Octanoyl-ACP (n-C8:0ACP) | cytosol | 1.3.1.9 | g.29563.CDS.1568 | -
8-methyl-trans-non-2-enoyl-ACPNAD+ oxidoreductase (A-specific) | 8-methyl-trans-non-2-enoyl-ACP + H+ + NADH => 8-methyl-nonanoyl-ACP + NAD+ | cytosol | 1.3.1.9 | g.29563.CDS.1568 | -
fatty-acid--CoA ligase (tetradecanoate) | ATP + CoA + tetradecanoate (n-C14:0) <=> AMP + Diphosphate + Tetradecanoyl-CoA (n-C14:0CoA) | cytosol | - | g.29563.CDS.1323 | -
C160 Fatty Acid Activation | ATP + CoA + Hexadecanoate (n-C16:0) => AMP + Palmitoyl-CoA (n-C16:0CoA) + Diphosphate | cytosol | 6.2.1.3 | g.29563.CDS.1323 | -
Fatty-Acid- Coenzyme A Ligase (Hexadecenoate) | ATP + CoA + Hexadecenoate (n-C16:1) <=> AMP + Hexadecenoyl-CoA (n-C16:1CoA) + Diphosphate | cytosol | - | g.29563.CDS.1323 | -
C180 Fatty Acid Activation | ATP + CoA + octadecanoate (n-C18:0) => AMP + Diphosphate + Stearoyl-CoA (n-C18:0CoA) | cytosol | 6.2.1.3 | g.29563.CDS.1323 | -
C181 Fatty Acid Activation | ATP + CoA + octadecenoate (n-C18:1) => AMP + Octadecenoyl-CoA (n-C18:1CoA) + Diphosphate | cytosol | 6.2.1.3 | g.29563.CDS.1323 | -
fatty-acid--CoA ligase (ANTEISO15) | ATP + CoA + Fatty acid (Anteiso-C15:0) <=> fa4coa,Anteiso-C15:0 CoA Anteisopentadecanoyl-CoA + AMP + Diphosphate | cytosol | 6.2.1.3 | g.29563.CDS.1323 | -
fatty-acid--CoA ligase (ANTEISO17) | ATP + CoA + Fatty acid (Anteiso-C17:0) <=> fa12coa,Anteiso-C17:0 CoA Anteisoheptadecanoyl-CoA + AMP + Diphosphate | cytosol | 6.2.1.3 | g.29563.CDS.1323 | -
fatty-acid--CoA ligase (ISO14) | ATP + CoA + Fatty acid (Iso-C14:0) <=> AMP + fa1coa,Iso-C14:0 CoA Isotetradecanoyl-CoA + Diphosphate | cytosol | 6.2.1.3 | g.29563.CDS.1323 | -
fatty-acid--CoA ligase (ISO15) | ATP + CoA + Fatty acid (Iso-C15:0) <=> AMP + fa3coa,Iso-C15:0 CoA Isopentadecanoyl-CoA + Diphosphate | cytosol | 6.2.1.3 | g.29563.CDS.1323 | -
fatty-acid--CoA ligase (ISO16) | ATP + CoA + Fatty acid (iso-C16:0) <=> AMP + fa6coa,Iso-C16:0 CoA Isohexadecanoyl-CoA + Diphosphate | cytosol | 6.2.1.3 | g.29563.CDS.1323 | -
fatty-acid--CoA ligase (ISO17) | ATP + CoA + Fatty acid (Iso-C17:0) <=> AMP + fa11coa, Iso-C17:0 CoA Isoheptadecanoyl-CoA + Diphosphate | cytosol | 6.2.1.3 | g.29563.CDS.1323 | -

Genes: g.29563.CDS.144, g.29563.CDS.1488, g.29563.CDS.1033, g.29563.CDS.1179, g.29563.CDS.1710, g.29563.CDS.1568, g.29563.CDS.1323